pcSecKmarx (edkerk/pcSecYeastSpecies): Reactions with no subsystem (part 37 of 112)
Organism: an organism or community that the file does not name
17112 reactions and 738 genes.

- 2 GDP-alpha-D-mannose[Golgi] + KLMA 70216 OG M1 GOG G1[Golgi] -> 2 GDP[Golgi] + KLMA 70216 OG M1 GOG G2[Golgi] in the Golgi. KLMA 70216 OG M1 GLOG Golgi O linked manosylation II sec Mnn1p complex, no gene assigned.
- KLMA 70216 OG M1 GOG G2[Golgi] -> KLMA 70216 OG M1 GOG G2 mature[Golgi] in the Golgi. KLMA_70216_OG_M1_GOG_G2 Mature, no gene assigned.
- KLMA_70218_GPI_G6_misf -> KLMA_70218_GPI_G6_misf_G1 in the endoplasmic reticulum. KLMA 70218 GPI G6 ERAD2B, no gene assigned.
- KLMA_70218_GPI_G6_misf_G1 -> KLMA_70218_GPI_G6_misf_G2 in the endoplasmic reticulum. KLMA_70218_GPI_G6_ER no real function3, no gene assigned.
- KLMA_70218_GPI_G6_misf_G2 -> KLMA_70218_GPI_G6_misf_G3 in the endoplasmic reticulum. KLMA_70218_GPI_G6_ER no real function4, no gene assigned.
- KLMA_70218_GPI_G6_misf_G4 -> KLMA_70218_GPI_G6_misf_G5 in the endoplasmic reticulum. KLMA_70218_GPI_G6_Survaliancecplx formation of misfoled protein_Yos9p_Hrd3p_Hrd1p_Usa1p_Der1p, no gene assigned.
- KLMA 70218 GPI G6 misf G6 -> KLMA 70218 misfolding in the cytoplasm. KLMA 70218 GPI G6 ERAD sec Dsk2p Rad23p Uba1p complex, no gene assigned.
- KLMA 70218 misfolding -> KLMA 70218 subunit in the cytoplasm. KLMA_70218_degradation_misfolding_c, no gene assigned.
- 370 ATP + 370 H2O + KLMA 70218 subunit -> 370 H+ + 370 ADP + 370 phosphate + 13 L-glycine + 10 L-serine + 27 L-glutamate + 35 L-glutamine + 14 L-aspartate + 30 L-alanine + 22 L-asparagine + 18 L-arginine + 8 L-threonine + L-cysteine + 7 L-methionine + 21 L-leucine + 22 L-valine + 21 L-isoleucine + 15 L-lysine + 4 L-proline + 5 L-histidine + 5 L-phenylalanine + 8 L-tyrosine in the cytoplasm. r_KLMA_70218_subunit_degradation, no gene assigned.
- KLMA_70218_GPI_G6_misf -> KLMA_70218_GPI_G6_misf2 in the endoplasmic reticulum. KLMA 70218 GPI G6 cycle accumulation, no gene assigned.
- KLMA 70218 GPI G6[Golgi] -> KLMA 70218 GPI G6 mature[Golgi] in the Golgi. KLMA_70218_GPI_G6 Mature, no gene assigned.
- KLMA_70223_M9_misf -> KLMA_70223_M9_misf_G1 in the endoplasmic reticulum. KLMA 70223 M9 ERAD2B, no gene assigned.
- KLMA_70223_M9_misf_G3 -> KLMA_70223_M9_misf_G4 in the endoplasmic reticulum. KLMA 70223 M9 GPImisfoldII, no gene assigned.
- KLMA_70223_M9_misf_G4 -> KLMA_70223_M9_misf_G5 in the endoplasmic reticulum. KLMA 70223 M9 sec Cue1p Ubc6p Ubc7p Hrd1p Hrd3p Der1p complex, no gene assigned.
- KLMA_70223_M9_misf_G4 -> KLMA_70223_M9_misf_G5 in the endoplasmic reticulum. KLMA 70223 M9 ERADM2 sec Cue1p Ubc6p Ubc7p Doa10p complex, no gene assigned.
- KLMA 70223 misfolding -> KLMA 70223 subunit in the cytoplasm. KLMA_70223_degradation_misfolding_c, no gene assigned.
- 382 ATP + 382 H2O + KLMA 70223 subunit -> 382 H+ + 382 ADP + 382 phosphate + 19 L-glycine + 22 L-serine + 20 L-glutamate + 3 L-glutamine + 21 L-aspartate + 17 L-alanine + 12 L-asparagine + 16 L-arginine + 13 L-threonine + 2 L-cysteine + 3 L-tryptophan + 9 L-methionine + 31 L-leucine + 24 L-valine + 23 L-isoleucine + 24 L-lysine + 7 L-proline + 8 L-histidine + 13 L-phenylalanine + 8 L-tyrosine in the cytoplasm. r_KLMA_70223_subunit_degradation, no gene assigned.
- KLMA_70223_M9_misf -> KLMA_70223_M9_misf2 in the endoplasmic reticulum. KLMA 70223 M9 cycle accumulation, no gene assigned.
- 2 GDP-alpha-D-mannose[Golgi] + KLMA 70223 M8[Golgi] -> 2 GDP[Golgi] + KLMA 70223 M8 GNG G1[Golgi] in the Golgi. KLMA 70223 M8 GLNG Golgi N linked glycosylation I sec Och1p complex, no gene assigned.
- 2 GDP-alpha-D-mannose[Golgi] + KLMA 70223 M8 GNG G1[Golgi] -> 2 GDP[Golgi] + KLMA 70223 M8 GNG G2[Golgi] in the Golgi. KLMA 70223 M8 GLNG Golgi N linked glycosylation II sec MPOLI complex, no gene assigned.
- 15.6 GDP-alpha-D-mannose[Golgi] + KLMA 70223 M8 GNG G2[Golgi] -> 15.6 GDP[Golgi] + KLMA 70223 M8 GNG G3[Golgi] in the Golgi. KLMA 70223 M8 GLNG Golgi N linked glycosylation III sec MPoLII complex, no gene assigned.
- 2 GDP-alpha-D-mannose[Golgi] + KLMA 70223 M8 GNG G3[Golgi] -> 2 GDP[Golgi] + KLMA 70223 M8 GNG G4[Golgi] in the Golgi. KLMA 70223 M8 GLNG Golgi N linked glycosylation II sec Mnn1p Mnn2p Mnn5p complex, no gene assigned.
- KLMA 70223 M8 GNG G4[Golgi] -> KLMA 70223 M8 GNG G4 mature[Golgi] in the Golgi. KLMA_70223_M8_GNG_G4 Mature, no gene assigned.
- KLMA_70223_mature -> KLMA_70223_folding in the endoplasmic reticulum. KLMA_70223_M8_GNG_G4_mature_GLER3_final demand, no gene assigned.
- KLMA_70251_OG_M1_misf -> KLMA_70251_OG_M1_misf_G1 in the endoplasmic reticulum. KLMA 70251 OG M1 ERAD2B, no gene assigned.
- KLMA_70251_OG_M1_misf_G1 -> KLMA_70251_OG_M1_misf_G2 in the endoplasmic reticulum. KLMA_70251_OG_M1_ER no real function3, no gene assigned.
- KLMA_70251_OG_M1_misf_G2 -> KLMA_70251_OG_M1_misf_G3 in the endoplasmic reticulum. KLMA_70251_OG_M1_ER no real function4, no gene assigned.
- KLMA_70251_OG_M1_misf_G3 -> KLMA_70251_OG_M1_misf_G4 in the endoplasmic reticulum. KLMA 70251 OG M1 GPImisfoldII, no gene assigned.
- KLMA_70251_OG_M1_misf_G4 -> KLMA_70251_OG_M1_misf_G5 in the endoplasmic reticulum. KLMA 70251 OG M1 sec Cue1p Ubc6p Ubc7p Hrd1p Hrd3p Der1p complex, no gene assigned.
- KLMA_70251_OG_M1_misf_G4 -> KLMA_70251_OG_M1_misf_G5 in the endoplasmic reticulum. KLMA 70251 OG M1 ERADM2 sec Cue1p Ubc6p Ubc7p Doa10p complex, no gene assigned.
- KLMA 70251 misfolding -> KLMA 70251 subunit in the cytoplasm. KLMA_70251_degradation_misfolding_c, no gene assigned.
- 692 ATP + 692 H2O + KLMA 70251 subunit -> 692 H+ + 692 ADP + 692 phosphate + 46 L-glycine + 25 L-serine + 42 L-glutamate + 15 L-glutamine + 37 L-aspartate + 31 L-alanine + 20 L-asparagine + 19 L-arginine + 35 L-threonine + 3 L-cysteine + 12 L-tryptophan + 14 L-methionine + 47 L-leucine + 17 L-valine + 33 L-isoleucine + 37 L-lysine + 33 L-proline + 13 L-histidine + 27 L-phenylalanine + 28 L-tyrosine in the cytoplasm. r_KLMA_70251_subunit_degradation, no gene assigned.
- KLMA_70251_OG_M1_misf -> KLMA_70251_OG_M1_misf2 in the endoplasmic reticulum. KLMA 70251 OG M1 cycle accumulation, no gene assigned.
- 3 GDP-alpha-D-mannose[Golgi] + KLMA 70251 OG M1[Golgi] -> 3 GDP[Golgi] + KLMA 70251 OG M1 GOG G1[Golgi] in the Golgi. KLMA 70251 OG M1 GLOG Golgi O linked manosylation I sec Kre2p ktr1p ktr3p complex, no gene assigned.
- 2 GDP-alpha-D-mannose[Golgi] + KLMA 70251 OG M1 GOG G1[Golgi] -> 2 GDP[Golgi] + KLMA 70251 OG M1 GOG G2[Golgi] in the Golgi. KLMA 70251 OG M1 GLOG Golgi O linked manosylation II sec Mnn1p complex, no gene assigned.
- KLMA 70251 OG M1 GOG G2[Golgi] -> KLMA 70251 OG M1 GOG G2 mature[Golgi] in the Golgi. KLMA_70251_OG_M1_GOG_G2 Mature, no gene assigned.
- KLMA_70251_mature -> KLMA_70251_folding in the endoplasmic reticulum. KLMA_70251_OG_M1_GOG_G2_mature_GLER3_final demand, no gene assigned.
- KLMA_70261_peptide -> KLMA_70261_folding in the mitochondrial membrane. KLMA_70261 folding into mm, no gene assigned.
- KLMA_70261_folding -> KLMA_70261_misfolding in the mitochondrial membrane. KLMA_70261 Misfolding, no gene assigned.
- KLMA_70261_misfolding -> KLMA_70261_subunit in the mitochondrial membrane. KLMA_70261 Misfolding, no gene assigned.
- KLMA_70262_M9_misf -> KLMA_70262_M9_misf_G1 in the endoplasmic reticulum. KLMA 70262 M9 ERAD2B, no gene assigned.
- KLMA_70262_M9_misf_G3 -> KLMA_70262_M9_misf_G4 in the endoplasmic reticulum. KLMA 70262 M9 GPImisfoldII, no gene assigned.
- KLMA_70262_M9_misf_G4 -> KLMA_70262_M9_misf_G5 in the endoplasmic reticulum. KLMA 70262 M9 sec Cue1p Ubc6p Ubc7p Hrd1p Hrd3p Der1p complex, no gene assigned.
- KLMA_70262_M9_misf_G4 -> KLMA_70262_M9_misf_G5 in the endoplasmic reticulum. KLMA 70262 M9 ERADM2 sec Cue1p Ubc6p Ubc7p Doa10p complex, no gene assigned.
- KLMA 70262 misfolding -> KLMA 70262 subunit in the cytoplasm. KLMA_70262_degradation_misfolding_c, no gene assigned.
- 375 ATP + 375 H2O + KLMA 70262 subunit -> 375 H+ + 375 ADP + 375 phosphate + 20 L-glycine + 22 L-serine + 18 L-glutamate + 4 L-glutamine + 15 L-aspartate + 9 L-alanine + 12 L-asparagine + 9 L-arginine + 22 L-threonine + L-cysteine + 4 L-tryptophan + 8 L-methionine + 31 L-leucine + 22 L-valine + 22 L-isoleucine + 22 L-lysine + 15 L-proline + 8 L-histidine + 14 L-phenylalanine + 12 L-tyrosine in the cytoplasm. r_KLMA_70262_subunit_degradation, no gene assigned.
- KLMA_70262_M9_misf -> KLMA_70262_M9_misf2 in the endoplasmic reticulum. KLMA 70262 M9 cycle accumulation, no gene assigned.
- 3 GDP-alpha-D-mannose[Golgi] + KLMA 70262 M8[Golgi] -> 3 GDP[Golgi] + KLMA 70262 M8 GNG G1[Golgi] in the Golgi. KLMA 70262 M8 GLNG Golgi N linked glycosylation I sec Och1p complex, no gene assigned.
- 3 GDP-alpha-D-mannose[Golgi] + KLMA 70262 M8 GNG G1[Golgi] -> 3 GDP[Golgi] + KLMA 70262 M8 GNG G2[Golgi] in the Golgi. KLMA 70262 M8 GLNG Golgi N linked glycosylation II sec MPOLI complex, no gene assigned.
- 23.4 GDP-alpha-D-mannose[Golgi] + KLMA 70262 M8 GNG G2[Golgi] -> 23.4 GDP[Golgi] + KLMA 70262 M8 GNG G3[Golgi] in the Golgi. KLMA 70262 M8 GLNG Golgi N linked glycosylation III sec MPoLII complex, no gene assigned.
- 3 GDP-alpha-D-mannose[Golgi] + KLMA 70262 M8 GNG G3[Golgi] -> 3 GDP[Golgi] + KLMA 70262 M8 GNG G4[Golgi] in the Golgi. KLMA 70262 M8 GLNG Golgi N linked glycosylation II sec Mnn1p Mnn2p Mnn5p complex, no gene assigned.
- KLMA 70262 M8 GNG G4[Golgi] -> KLMA 70262 M8 GNG G4 mature[Golgi] in the Golgi. KLMA_70262_M8_GNG_G4 Mature, no gene assigned.
- KLMA_70262_mature -> KLMA_70262_folding in the endoplasmic reticulum. KLMA_70262_M8_GNG_G4_mature_GLER3_final demand, no gene assigned.
- KLMA 70286 peptide -> KLMA 70286 folding in the mitochondrion. KLMA_70286 folding into m, no gene assigned.
- KLMA 70286 folding -> KLMA 70286 misfolding in the mitochondrion. KLMA_70286 Misfolding, no gene assigned.
- KLMA 70286 misfolding -> KLMA 70286 subunit in the mitochondrion. KLMA_70286 Misfolding, no gene assigned.
- KLMA_70289_M9_misf -> KLMA_70289_M9_misf_G1 in the endoplasmic reticulum. KLMA 70289 M9 ERAD2B, no gene assigned.
- KLMA_70289_M9_misf_G3 -> KLMA_70289_M9_misf_G4 in the endoplasmic reticulum. KLMA 70289 M9 GPImisfoldII, no gene assigned.
- KLMA_70289_M9_misf_G4 -> KLMA_70289_M9_misf_G5 in the endoplasmic reticulum. KLMA_70289_M9_Survaliancecplx formation of misfoled protein_Yos9p_Hrd3p_Hrd1p_Usa1p_Der1p, no gene assigned.
- KLMA 70289 misfolding -> KLMA 70289 subunit in the cytoplasm. KLMA_70289_degradation_misfolding_c, no gene assigned.
- 559 ATP + 559 H2O + KLMA 70289 subunit -> 559 H+ + 559 ADP + 559 phosphate + 48 L-glycine + 25 L-serine + 14 L-glutamate + 9 L-glutamine + 19 L-aspartate + 37 L-alanine + 18 L-asparagine + 13 L-arginine + 25 L-threonine + 13 L-cysteine + 16 L-tryptophan + 12 L-methionine + 40 L-leucine + 35 L-valine + 25 L-isoleucine + 16 L-lysine + 12 L-proline + 7 L-histidine + 27 L-phenylalanine + 20 L-tyrosine in the cytoplasm. r_KLMA_70289_subunit_degradation, no gene assigned.
- KLMA_70289_M9_misf -> KLMA_70289_M9_misf2 in the endoplasmic reticulum. KLMA 70289 M9 cycle accumulation, no gene assigned.
- 3 GDP-alpha-D-mannose[Golgi] + KLMA 70289 M8[Golgi] -> 3 GDP[Golgi] + KLMA 70289 M8 GNG G1[Golgi] in the Golgi. KLMA 70289 M8 GLNG Golgi N linked glycosylation I sec Och1p complex, no gene assigned.
- 3 GDP-alpha-D-mannose[Golgi] + KLMA 70289 M8 GNG G1[Golgi] -> 3 GDP[Golgi] + KLMA 70289 M8 GNG G2[Golgi] in the Golgi. KLMA 70289 M8 GLNG Golgi N linked glycosylation II sec MPOLI complex, no gene assigned.
- 23.4 GDP-alpha-D-mannose[Golgi] + KLMA 70289 M8 GNG G2[Golgi] -> 23.4 GDP[Golgi] + KLMA 70289 M8 GNG G3[Golgi] in the Golgi. KLMA 70289 M8 GLNG Golgi N linked glycosylation III sec MPoLII complex, no gene assigned.
- 3 GDP-alpha-D-mannose[Golgi] + KLMA 70289 M8 GNG G3[Golgi] -> 3 GDP[Golgi] + KLMA 70289 M8 GNG G4[Golgi] in the Golgi. KLMA 70289 M8 GLNG Golgi N linked glycosylation II sec Mnn1p Mnn2p Mnn5p complex, no gene assigned.
- KLMA 70289 M8 GNG G4[Golgi] -> KLMA 70289 M8 GNG G4 mature[Golgi] in the Golgi. KLMA_70289_M8_GNG_G4 Mature, no gene assigned.
- KLMA_70295_M9_misf -> KLMA_70295_M9_misf_G1 in the endoplasmic reticulum. KLMA 70295 M9 ERAD2B, no gene assigned.
- KLMA_70295_M9_misf_G3 -> KLMA_70295_M9_misf_G4 in the endoplasmic reticulum. KLMA 70295 M9 GPImisfoldII, no gene assigned.
- KLMA_70295_M9_misf_G4 -> KLMA_70295_M9_misf_G5 in the endoplasmic reticulum. KLMA_70295_M9_Survaliancecplx formation of misfoled protein_Yos9p_Hrd3p_Hrd1p_Usa1p_Der1p, no gene assigned.
- KLMA 70295 misfolding -> KLMA 70295 subunit in the cytoplasm. KLMA_70295_degradation_misfolding_c, no gene assigned.
- 36 ATP + 36 H2O + KLMA 70295 subunit -> 36 H+ + 36 ADP + 36 phosphate + L-serine + 2 L-glutamine + 6 L-alanine + 2 L-asparagine + L-threonine + 2 L-tryptophan + L-methionine + 3 L-leucine + 2 L-valine + 2 L-isoleucine + 3 L-lysine + L-proline + 2 L-phenylalanine + L-tyrosine in the cytoplasm. r_KLMA_70295_subunit_degradation, no gene assigned.
- KLMA_70295_M9_misf -> KLMA_70295_M9_misf2 in the endoplasmic reticulum. KLMA 70295 M9 cycle accumulation, no gene assigned.
- GDP-alpha-D-mannose[Golgi] + KLMA 70295 M8[Golgi] -> GDP[Golgi] + KLMA 70295 M8 GNG G1[Golgi] in the Golgi. KLMA 70295 M8 GLNG Golgi N linked glycosylation I sec Och1p complex, no gene assigned.
- GDP-alpha-D-mannose[Golgi] + KLMA 70295 M8 GNG G1[Golgi] -> GDP[Golgi] + KLMA 70295 M8 GNG G2[Golgi] in the Golgi. KLMA 70295 M8 GLNG Golgi N linked glycosylation II sec MPOLI complex, no gene assigned.
- 7.8 GDP-alpha-D-mannose[Golgi] + KLMA 70295 M8 GNG G2[Golgi] -> 7.8 GDP[Golgi] + KLMA 70295 M8 GNG G3[Golgi] in the Golgi. KLMA 70295 M8 GLNG Golgi N linked glycosylation III sec MPoLII complex, no gene assigned.
- GDP-alpha-D-mannose[Golgi] + KLMA 70295 M8 GNG G3[Golgi] -> GDP[Golgi] + KLMA 70295 M8 GNG G4[Golgi] in the Golgi. KLMA 70295 M8 GLNG Golgi N linked glycosylation II sec Mnn1p Mnn2p Mnn5p complex, no gene assigned.
- KLMA 70295 M8 GNG G4[Golgi] -> KLMA 70295 M8 GNG G4 mature[Golgi] in the Golgi. KLMA_70295_M8_GNG_G4 Mature, no gene assigned.
- KLMA_70301_misf -> KLMA_70301_misf_G1 in the endoplasmic reticulum. KLMA_70301_ERAD2B, no gene assigned.
- KLMA_70301_misf_G1 -> KLMA_70301_misf_G2 in the endoplasmic reticulum. KLMA_70301_ER no real function3, no gene assigned.
- KLMA_70301_misf_G2 -> KLMA_70301_misf_G3 in the endoplasmic reticulum. KLMA_70301_ER no real function4, no gene assigned.
- KLMA_70301_misf_G3 -> KLMA_70301_misf_G4 in the endoplasmic reticulum. KLMA 70301 GPImisfoldII, no gene assigned.
- KLMA_70301_misf_G4 -> KLMA_70301_misf_G5 in the endoplasmic reticulum. KLMA_70301_Survaliancecplx formation of misfoled protein_Yos9p_Hrd3p_Hrd1p_Usa1p_Der1p, no gene assigned.
- KLMA 70301 misf G6 -> KLMA 70301 misfolding in the cytoplasm. KLMA 70301 ERAD sec Dsk2p Rad23p Uba1p complex, no gene assigned.
- KLMA 70301 misfolding -> KLMA 70301 subunit in the cytoplasm. KLMA_70301_degradation_misfolding_c, no gene assigned.
- 466 ATP + 466 H2O + KLMA 70301 subunit -> 466 H+ + 466 ADP + 466 phosphate + 24 L-glycine + 31 L-serine + 20 L-glutamate + 20 L-glutamine + 10 L-aspartate + 25 L-alanine + 15 L-asparagine + 16 L-arginine + 21 L-threonine + 4 L-tryptophan + 5 L-methionine + 46 L-leucine + 28 L-valine + 17 L-isoleucine + 33 L-lysine + 10 L-proline + 2 L-histidine + 19 L-phenylalanine + 14 L-tyrosine in the cytoplasm. r_KLMA_70301_subunit_degradation, no gene assigned.
- KLMA_70301_misf -> KLMA_70301_misf2 in the endoplasmic reticulum. KLMA_70301_cycle_accumulation, no gene assigned.
- KLMA_70301[Golgi] -> KLMA 70301 mature[Golgi] in the Golgi. KLMA_70301 Mature, no gene assigned.
- KLMA_70307_peptide -> KLMA_70307_folding in the mitochondrial membrane. KLMA_70307 folding into mm, no gene assigned.
- KLMA_70307_folding -> KLMA_70307_misfolding in the mitochondrial membrane. KLMA_70307 Misfolding, no gene assigned.
- KLMA_70307_misfolding -> KLMA_70307_subunit in the mitochondrial membrane. KLMA_70307 Misfolding, no gene assigned.
- KLMA_70313_OG_M1_M9_misf -> KLMA_70313_OG_M1_M9_misf_G1 in the endoplasmic reticulum. KLMA 70313 OG M1 M9 ERAD2B, no gene assigned.
- KLMA_70313_OG_M1_M9_misf_G3 -> KLMA_70313_OG_M1_M9_misf_G4 in the endoplasmic reticulum. KLMA 70313 OG M1 M9 GPImisfoldII, no gene assigned.
- KLMA_70313_OG_M1_M9_misf_G4 -> KLMA_70313_OG_M1_M9_misf_G5 in the endoplasmic reticulum. KLMA_70313_OG_M1_M9_Survaliancecplx formation of misfoled protein_Yos9p_Hrd3p_Hrd1p_Usa1p_Der1p, no gene assigned.
- KLMA 70313 misfolding -> KLMA 70313 subunit in the cytoplasm. KLMA_70313_degradation_misfolding_c, no gene assigned.
- 670 ATP + 670 H2O + KLMA 70313 subunit -> 670 H+ + 670 ADP + 670 phosphate + 40 L-glycine + 36 L-serine + 25 L-glutamate + 14 L-glutamine + 31 L-aspartate + 31 L-alanine + 31 L-asparagine + 23 L-arginine + 26 L-threonine + 4 L-cysteine + 3 L-tryptophan + 12 L-methionine + 53 L-leucine + 38 L-valine + 30 L-isoleucine + 43 L-lysine + 25 L-proline + 12 L-histidine + 22 L-phenylalanine + 18 L-tyrosine in the cytoplasm. r_KLMA_70313_subunit_degradation, no gene assigned.
- KLMA_70313_OG_M1_M9_misf -> KLMA_70313_OG_M1_M9_misf2 in the endoplasmic reticulum. KLMA 70313 OG M1 M9 cycle accumulation, no gene assigned.
- 3 GDP-alpha-D-mannose[Golgi] + KLMA 70313 OG M1 M8[Golgi] -> 3 GDP[Golgi] + KLMA 70313 OG M1 M8 GNG G1[Golgi] in the Golgi. KLMA 70313 OG M1 M8 GLNG Golgi N linked glycosylation I sec Och1p complex, no gene assigned.
- 3 GDP-alpha-D-mannose[Golgi] + KLMA 70313 OG M1 M8 GNG G1[Golgi] -> 3 GDP[Golgi] + KLMA 70313 OG M1 M8 GNG G2[Golgi] in the Golgi. KLMA 70313 OG M1 M8 GLNG Golgi N linked glycosylation II sec MPOLI complex, no gene assigned.
- 23.4 GDP-alpha-D-mannose[Golgi] + KLMA 70313 OG M1 M8 GNG G2[Golgi] -> 23.4 GDP[Golgi] + KLMA 70313 OG M1 M8 GNG G3[Golgi] in the Golgi. KLMA 70313 OG M1 M8 GLNG Golgi N linked glycosylation III sec MPoLII complex, no gene assigned.
- 3 GDP-alpha-D-mannose[Golgi] + KLMA 70313 OG M1 M8 GNG G3[Golgi] -> 3 GDP[Golgi] + KLMA 70313 OG M1 M8 GNG G4[Golgi] in the Golgi. KLMA 70313 OG M1 M8 GLNG Golgi N linked glycosylation II sec Mnn1p Mnn2p Mnn5p complex, no gene assigned.
- 6 GDP-alpha-D-mannose[Golgi] + KLMA 70313 OG M1 M8 GNG G4[Golgi] -> 6 GDP[Golgi] + KLMA 70313 OG M1 M8 GNG G4 GOG G1[Golgi] in the Golgi. KLMA 70313 OG M1 M8 GNG G4 GLOG Golgi O linked manosylation I sec Kre2p ktr1p ktr3p complex, no gene assigned.
- 4 GDP-alpha-D-mannose[Golgi] + KLMA 70313 OG M1 M8 GNG G4 GOG G1[Golgi] -> 4 GDP[Golgi] + KLMA 70313 OG M1 M8 GNG G4 GOG G2[Golgi] in the Golgi. KLMA 70313 OG M1 M8 GNG G4 GLOG Golgi O linked manosylation II sec Mnn1p complex, no gene assigned.
- KLMA 70313 OG M1 M8 GNG G4 GOG G2[Golgi] -> KLMA 70313 OG M1 M8 GNG G4 GOG G2 mature[Golgi] in the Golgi. KLMA_70313_OG_M1_M8_GNG_G4_GOG_G2 Mature, no gene assigned.
- KLMA 70339 peptide -> KLMA 70339 folding in the mitochondrion. KLMA_70339 folding into m, no gene assigned.
- KLMA 70339 folding -> KLMA 70339 misfolding in the mitochondrion. KLMA_70339 Misfolding, no gene assigned.
- KLMA 70339 misfolding -> KLMA 70339 subunit in the mitochondrion. KLMA_70339 Misfolding, no gene assigned.
- KLMA_70354_misf -> KLMA_70354_misf_G1 in the endoplasmic reticulum. KLMA_70354_ERAD2B, no gene assigned.
- KLMA_70354_misf_G1 -> KLMA_70354_misf_G2 in the endoplasmic reticulum. KLMA_70354_ER no real function3, no gene assigned.
- KLMA_70354_misf_G2 -> KLMA_70354_misf_G3 in the endoplasmic reticulum. KLMA_70354_ER no real function4, no gene assigned.
- KLMA_70354_misf_G3 -> KLMA_70354_misf_G4 in the endoplasmic reticulum. KLMA 70354 GPImisfoldII, no gene assigned.
- KLMA_70354_misf_G4 -> KLMA_70354_misf_G5 in the endoplasmic reticulum. KLMA_70354_Survaliancecplx formation of misfoled protein_Yos9p_Hrd3p_Hrd1p_Usa1p_Der1p, no gene assigned.
- KLMA 70354 misf G6 -> KLMA 70354 misfolding in the cytoplasm. KLMA 70354 ERAD sec Dsk2p Rad23p Uba1p complex, no gene assigned.
- KLMA 70354 misfolding -> KLMA 70354 subunit in the cytoplasm. KLMA_70354_degradation_misfolding_c, no gene assigned.
- 396 ATP + 396 H2O + KLMA 70354 subunit -> 396 H+ + 396 ADP + 396 phosphate + 33 L-glycine + 20 L-serine + 8 L-glutamate + 10 L-glutamine + 14 L-aspartate + 36 L-alanine + 11 L-asparagine + 16 L-arginine + 13 L-threonine + 2 L-cysteine + 3 L-tryptophan + 12 L-methionine + 27 L-leucine + 19 L-valine + 15 L-isoleucine + 26 L-lysine + 5 L-proline + 23 L-phenylalanine + 13 L-tyrosine in the cytoplasm. r_KLMA_70354_subunit_degradation, no gene assigned.
- KLMA_70354_misf -> KLMA_70354_misf2 in the endoplasmic reticulum. KLMA_70354_cycle_accumulation, no gene assigned.
- KLMA_70354[Golgi] -> KLMA 70354 mature[Golgi] in the Golgi. KLMA_70354 Mature, no gene assigned.
- KLMA 70359 peptide -> KLMA 70359 folding in the mitochondrion. KLMA_70359 folding into m, no gene assigned.
- KLMA 70359 folding -> KLMA 70359 misfolding in the mitochondrion. KLMA_70359 Misfolding, no gene assigned.
- KLMA 70359 misfolding -> KLMA 70359 subunit in the mitochondrion. KLMA_70359 Misfolding, no gene assigned.
- KLMA_70377_M9_misf -> KLMA_70377_M9_misf_G1 in the endoplasmic reticulum. KLMA 70377 M9 ERAD2B, no gene assigned.
- KLMA_70377_M9_misf_G3 -> KLMA_70377_M9_misf_G4 in the endoplasmic reticulum. KLMA 70377 M9 GPImisfoldII, no gene assigned.
- KLMA_70377_M9_misf_G4 -> KLMA_70377_M9_misf_G5 in the endoplasmic reticulum. KLMA 70377 M9 sec Cue1p Ubc6p Ubc7p Hrd1p Hrd3p Der1p complex, no gene assigned.
- KLMA_70377_M9_misf_G4 -> KLMA_70377_M9_misf_G5 in the endoplasmic reticulum. KLMA 70377 M9 ERADM2 sec Cue1p Ubc6p Ubc7p Doa10p complex, no gene assigned.
- KLMA 70377 misfolding -> KLMA 70377 subunit in the cytoplasm. KLMA_70377_degradation_misfolding_c, no gene assigned.
- 682 ATP + 682 H2O + KLMA 70377 subunit -> 682 H+ + 682 ADP + 682 phosphate + 39 L-glycine + 42 L-serine + 32 L-glutamate + 20 L-glutamine + 39 L-aspartate + 46 L-alanine + 19 L-asparagine + 20 L-arginine + 34 L-threonine + 3 L-cysteine + 4 L-tryptophan + 15 L-methionine + 47 L-leucine + 31 L-valine + 35 L-isoleucine + 30 L-lysine + 16 L-proline + 16 L-histidine + 20 L-phenylalanine + 18 L-tyrosine in the cytoplasm. r_KLMA_70377_subunit_degradation, no gene assigned.
- KLMA_70377_M9_misf -> KLMA_70377_M9_misf2 in the endoplasmic reticulum. KLMA 70377 M9 cycle accumulation, no gene assigned.
- 3 GDP-alpha-D-mannose[Golgi] + KLMA 70377 M8[Golgi] -> 3 GDP[Golgi] + KLMA 70377 M8 GNG G1[Golgi] in the Golgi. KLMA 70377 M8 GLNG Golgi N linked glycosylation I sec Och1p complex, no gene assigned.
- 3 GDP-alpha-D-mannose[Golgi] + KLMA 70377 M8 GNG G1[Golgi] -> 3 GDP[Golgi] + KLMA 70377 M8 GNG G2[Golgi] in the Golgi. KLMA 70377 M8 GLNG Golgi N linked glycosylation II sec MPOLI complex, no gene assigned.
- 23.4 GDP-alpha-D-mannose[Golgi] + KLMA 70377 M8 GNG G2[Golgi] -> 23.4 GDP[Golgi] + KLMA 70377 M8 GNG G3[Golgi] in the Golgi. KLMA 70377 M8 GLNG Golgi N linked glycosylation III sec MPoLII complex, no gene assigned.
- 3 GDP-alpha-D-mannose[Golgi] + KLMA 70377 M8 GNG G3[Golgi] -> 3 GDP[Golgi] + KLMA 70377 M8 GNG G4[Golgi] in the Golgi. KLMA 70377 M8 GLNG Golgi N linked glycosylation II sec Mnn1p Mnn2p Mnn5p complex, no gene assigned.
- KLMA 70377 M8 GNG G4[Golgi] -> KLMA 70377 M8 GNG G4 mature[Golgi] in the Golgi. KLMA_70377_M8_GNG_G4 Mature, no gene assigned.
- KLMA_70377_mature -> KLMA_70377_folding in the endoplasmic reticulum. KLMA_70377_M8_GNG_G4_mature_GLER3_final demand, no gene assigned.
- KLMA_70381_misf -> KLMA_70381_misf_G1 in the endoplasmic reticulum. KLMA_70381_ERAD2B, no gene assigned.
- KLMA_70381_misf_G1 -> KLMA_70381_misf_G2 in the endoplasmic reticulum. KLMA_70381_ER no real function3, no gene assigned.
- KLMA_70381_misf_G2 -> KLMA_70381_misf_G3 in the endoplasmic reticulum. KLMA_70381_ER no real function4, no gene assigned.
- KLMA_70381_misf_G3 -> KLMA_70381_misf_G4 in the endoplasmic reticulum. KLMA 70381 GPImisfoldII, no gene assigned.
- KLMA_70381_misf_G4 -> KLMA_70381_misf_G5 in the endoplasmic reticulum. KLMA_70381_Survaliancecplx formation of misfoled protein_Yos9p_Hrd3p_Hrd1p_Usa1p_Der1p, no gene assigned.
- KLMA 70381 misf G6 -> KLMA 70381 misfolding in the cytoplasm. KLMA 70381 ERAD sec Dsk2p Rad23p Uba1p complex, no gene assigned.
- KLMA 70381 misfolding -> KLMA 70381 subunit in the cytoplasm. KLMA_70381_degradation_misfolding_c, no gene assigned.
- 822 ATP + 822 H2O + KLMA 70381 subunit -> 822 H+ + 822 ADP + 822 phosphate + 41 L-glycine + 46 L-serine + 34 L-glutamate + 21 L-glutamine + 24 L-aspartate + 49 L-alanine + 33 L-asparagine + 19 L-arginine + 34 L-threonine + 11 L-cysteine + 11 L-tryptophan + 18 L-methionine + 54 L-leucine + 44 L-valine + 45 L-isoleucine + 34 L-lysine + 28 L-proline + 13 L-histidine + 46 L-phenylalanine + 29 L-tyrosine in the cytoplasm. r_KLMA_70381_subunit_degradation, no gene assigned.
- KLMA_70381_misf -> KLMA_70381_misf2 in the endoplasmic reticulum. KLMA_70381_cycle_accumulation, no gene assigned.
- KLMA_70381[Golgi] -> KLMA 70381 mature[Golgi] in the Golgi. KLMA_70381 Mature, no gene assigned.
- KLMA_70382_misf -> KLMA_70382_misf_G1 in the endoplasmic reticulum. KLMA_70382_ERAD2B, no gene assigned.
- KLMA_70382_misf_G1 -> KLMA_70382_misf_G2 in the endoplasmic reticulum. KLMA_70382_ER no real function3, no gene assigned.
- KLMA_70382_misf_G2 -> KLMA_70382_misf_G3 in the endoplasmic reticulum. KLMA_70382_ER no real function4, no gene assigned.
- KLMA_70382_misf_G3 -> KLMA_70382_misf_G4 in the endoplasmic reticulum. KLMA 70382 GPImisfoldII, no gene assigned.
- KLMA_70382_misf_G4 -> KLMA_70382_misf_G5 in the endoplasmic reticulum. KLMA_70382_Survaliancecplx formation of misfoled protein_Yos9p_Hrd3p_Hrd1p_Usa1p_Der1p, no gene assigned.
- KLMA 70382 misf G6 -> KLMA 70382 misfolding in the cytoplasm. KLMA 70382 ERAD sec Dsk2p Rad23p Uba1p complex, no gene assigned.
- KLMA 70382 misfolding -> KLMA 70382 subunit in the cytoplasm. KLMA_70382_degradation_misfolding_c, no gene assigned.
- 819 ATP + 819 H2O + KLMA 70382 subunit -> 819 H+ + 819 ADP + 819 phosphate + 37 L-glycine + 48 L-serine + 33 L-glutamate + 21 L-glutamine + 22 L-aspartate + 54 L-alanine + 33 L-asparagine + 16 L-arginine + 31 L-threonine + 11 L-cysteine + 11 L-tryptophan + 17 L-methionine + 53 L-leucine + 43 L-valine + 50 L-isoleucine + 34 L-lysine + 28 L-proline + 13 L-histidine + 45 L-phenylalanine + 31 L-tyrosine in the cytoplasm. r_KLMA_70382_subunit_degradation, no gene assigned.
- KLMA_70382_misf -> KLMA_70382_misf2 in the endoplasmic reticulum. KLMA_70382_cycle_accumulation, no gene assigned.
- KLMA_70382[Golgi] -> KLMA 70382 mature[Golgi] in the Golgi. KLMA_70382 Mature, no gene assigned.
- KLMA_70383_misf -> KLMA_70383_misf_G1 in the endoplasmic reticulum. KLMA_70383_ERAD2B, no gene assigned.
- KLMA_70383_misf_G1 -> KLMA_70383_misf_G2 in the endoplasmic reticulum. KLMA_70383_ER no real function3, no gene assigned.
- KLMA_70383_misf_G2 -> KLMA_70383_misf_G3 in the endoplasmic reticulum. KLMA_70383_ER no real function4, no gene assigned.
- KLMA_70383_misf_G3 -> KLMA_70383_misf_G4 in the endoplasmic reticulum. KLMA 70383 GPImisfoldII, no gene assigned.
- KLMA_70383_misf_G4 -> KLMA_70383_misf_G5 in the endoplasmic reticulum. KLMA_70383_Survaliancecplx formation of misfoled protein_Yos9p_Hrd3p_Hrd1p_Usa1p_Der1p, no gene assigned.
- KLMA 70383 misf G6 -> KLMA 70383 misfolding in the cytoplasm. KLMA 70383 ERAD sec Dsk2p Rad23p Uba1p complex, no gene assigned.
- KLMA 70383 misfolding -> KLMA 70383 subunit in the cytoplasm. KLMA_70383_degradation_misfolding_c, no gene assigned.
- 822 ATP + 822 H2O + KLMA 70383 subunit -> 822 H+ + 822 ADP + 822 phosphate + 38 L-glycine + 51 L-serine + 33 L-glutamate + 18 L-glutamine + 24 L-aspartate + 50 L-alanine + 31 L-asparagine + 18 L-arginine + 35 L-threonine + 11 L-cysteine + 11 L-tryptophan + 17 L-methionine + 47 L-leucine + 46 L-valine + 51 L-isoleucine + 33 L-lysine + 28 L-proline + 15 L-histidine + 46 L-phenylalanine + 31 L-tyrosine in the cytoplasm. r_KLMA_70383_subunit_degradation, no gene assigned.
- KLMA_70383_misf -> KLMA_70383_misf2 in the endoplasmic reticulum. KLMA_70383_cycle_accumulation, no gene assigned.
- KLMA_70383[Golgi] -> KLMA 70383 mature[Golgi] in the Golgi. KLMA_70383 Mature, no gene assigned.
- KLMA_70384_misf -> KLMA_70384_misf_G1 in the endoplasmic reticulum. KLMA_70384_ERAD2B, no gene assigned.
- KLMA_70384_misf_G1 -> KLMA_70384_misf_G2 in the endoplasmic reticulum. KLMA_70384_ER no real function3, no gene assigned.
- KLMA_70384_misf_G2 -> KLMA_70384_misf_G3 in the endoplasmic reticulum. KLMA_70384_ER no real function4, no gene assigned.
- KLMA_70384_misf_G3 -> KLMA_70384_misf_G4 in the endoplasmic reticulum. KLMA 70384 GPImisfoldII, no gene assigned.
- KLMA_70384_misf_G4 -> KLMA_70384_misf_G5 in the endoplasmic reticulum. KLMA_70384_Survaliancecplx formation of misfoled protein_Yos9p_Hrd3p_Hrd1p_Usa1p_Der1p, no gene assigned.
- KLMA 70384 misf G6 -> KLMA 70384 misfolding in the cytoplasm. KLMA 70384 ERAD sec Dsk2p Rad23p Uba1p complex, no gene assigned.
- KLMA 70384 misfolding -> KLMA 70384 subunit in the cytoplasm. KLMA_70384_degradation_misfolding_c, no gene assigned.
- 751 ATP + 751 H2O + KLMA 70384 subunit -> 751 H+ + 751 ADP + 751 phosphate + 50 L-glycine + 61 L-serine + 18 L-glutamate + 16 L-glutamine + 27 L-aspartate + 48 L-alanine + 19 L-asparagine + 15 L-arginine + 30 L-threonine + 9 L-cysteine + 17 L-tryptophan + 21 L-methionine + 52 L-leucine + 48 L-valine + 51 L-isoleucine + 20 L-lysine + 21 L-proline + 5 L-histidine + 35 L-phenylalanine + 16 L-tyrosine in the cytoplasm. r_KLMA_70384_subunit_degradation, no gene assigned.
- KLMA_70384_misf -> KLMA_70384_misf2 in the endoplasmic reticulum. KLMA_70384_cycle_accumulation, no gene assigned.
- KLMA_70384[Golgi] -> KLMA 70384 mature[Golgi] in the Golgi. KLMA_70384 Mature, no gene assigned.
- KLMA_70424_peptide -> KLMA_70424_folding in the vacuolar membrane. KLMA_70424 folding into vm, no gene assigned.
- KLMA_70424_folding -> KLMA_70424_misfolding in the vacuolar membrane. KLMA_70424 Misfolding, no gene assigned.
- KLMA_70424_misfolding -> KLMA_70424_subunit in the vacuolar membrane. KLMA_70424 Misfolding, no gene assigned.
- KLMA 70426 peptide -> KLMA 70426 folding in the peroxisome. KLMA_70426 folding into p, no gene assigned.
- KLMA 70426 folding -> KLMA 70426 misfolding in the peroxisome. KLMA_70426 Misfolding, no gene assigned.
- KLMA 70426 misfolding -> KLMA 70426 subunit in the peroxisome. KLMA_70426 Misfolding, no gene assigned.
- KLMA_70427_M9_misf -> KLMA_70427_M9_misf_G1 in the endoplasmic reticulum. KLMA 70427 M9 ERAD2B, no gene assigned.
- KLMA_70427_M9_misf_G3 -> KLMA_70427_M9_misf_G4 in the endoplasmic reticulum. KLMA 70427 M9 GPImisfoldII, no gene assigned.
- KLMA_70427_M9_misf_G4 -> KLMA_70427_M9_misf_G5 in the endoplasmic reticulum. KLMA_70427_M9_Survaliancecplx formation of misfoled protein_Yos9p_Hrd3p_Hrd1p_Usa1p_Der1p, no gene assigned.
- KLMA 70427 misfolding -> KLMA 70427 subunit in the cytoplasm. KLMA_70427_degradation_misfolding_c, no gene assigned.
- 473 ATP + 473 H2O + KLMA 70427 subunit -> 473 H+ + 473 ADP + 473 phosphate + 20 L-glycine + 25 L-serine + 29 L-glutamate + 13 L-glutamine + 24 L-aspartate + 11 L-alanine + 20 L-asparagine + 18 L-arginine + 19 L-threonine + 7 L-cysteine + 7 L-tryptophan + 10 L-methionine + 26 L-leucine + 18 L-valine + 18 L-isoleucine + 14 L-lysine + 23 L-proline + 15 L-histidine + 25 L-phenylalanine + 23 L-tyrosine in the cytoplasm. r_KLMA_70427_subunit_degradation, no gene assigned.
- KLMA_70427_M9_misf -> KLMA_70427_M9_misf2 in the endoplasmic reticulum. KLMA 70427 M9 cycle accumulation, no gene assigned.
- 3 GDP-alpha-D-mannose[Golgi] + KLMA 70427 M8[Golgi] -> 3 GDP[Golgi] + KLMA 70427 M8 GNG G1[Golgi] in the Golgi. KLMA 70427 M8 GLNG Golgi N linked glycosylation I sec Och1p complex, no gene assigned.
- 3 GDP-alpha-D-mannose[Golgi] + KLMA 70427 M8 GNG G1[Golgi] -> 3 GDP[Golgi] + KLMA 70427 M8 GNG G2[Golgi] in the Golgi. KLMA 70427 M8 GLNG Golgi N linked glycosylation II sec MPOLI complex, no gene assigned.
- 23.4 GDP-alpha-D-mannose[Golgi] + KLMA 70427 M8 GNG G2[Golgi] -> 23.4 GDP[Golgi] + KLMA 70427 M8 GNG G3[Golgi] in the Golgi. KLMA 70427 M8 GLNG Golgi N linked glycosylation III sec MPoLII complex, no gene assigned.
- 3 GDP-alpha-D-mannose[Golgi] + KLMA 70427 M8 GNG G3[Golgi] -> 3 GDP[Golgi] + KLMA 70427 M8 GNG G4[Golgi] in the Golgi. KLMA 70427 M8 GLNG Golgi N linked glycosylation II sec Mnn1p Mnn2p Mnn5p complex, no gene assigned.
- KLMA 70427 M8 GNG G4[Golgi] -> KLMA 70427 M8 GNG G4 mature[Golgi] in the Golgi. KLMA_70427_M8_GNG_G4 Mature, no gene assigned.
- KLMA 70427 M8 GNG G4 mature[Golgi] -> KLMA 70427 folding[Golgi] in the Golgi. KLMA 70427 M8 GNG G4 mature transportFromGolgiToOthercompartment, no gene assigned.
- KLMA 70429 peptide -> KLMA 70429 folding in the mitochondrion. KLMA_70429 folding into m, no gene assigned.
- KLMA 70429 folding -> KLMA 70429 misfolding in the mitochondrion. KLMA_70429 Misfolding, no gene assigned.
- KLMA 70429 misfolding -> KLMA 70429 subunit in the mitochondrion. KLMA_70429 Misfolding, no gene assigned.
- KLMA_70436_misf -> KLMA_70436_misf_G1 in the endoplasmic reticulum. KLMA_70436_ERAD2B, no gene assigned.
- KLMA_70436_misf_G1 -> KLMA_70436_misf_G2 in the endoplasmic reticulum. KLMA_70436_ER no real function3, no gene assigned.
- KLMA_70436_misf_G2 -> KLMA_70436_misf_G3 in the endoplasmic reticulum. KLMA_70436_ER no real function4, no gene assigned.
- KLMA_70436_misf_G3 -> KLMA_70436_misf_G4 in the endoplasmic reticulum. KLMA 70436 GPImisfoldII, no gene assigned.
- KLMA_70436_misf_G4 -> KLMA_70436_misf_G5 in the endoplasmic reticulum. KLMA_70436_Survaliancecplx formation of misfoled protein_Yos9p_Hrd3p_Hrd1p_Usa1p_Der1p, no gene assigned.
- KLMA 70436 misf G6 -> KLMA 70436 misfolding in the cytoplasm. KLMA 70436 ERAD sec Dsk2p Rad23p Uba1p complex, no gene assigned.
- KLMA 70436 misfolding -> KLMA 70436 subunit in the cytoplasm. KLMA_70436_degradation_misfolding_c, no gene assigned.
- 917 ATP + 917 H2O + KLMA 70436 subunit -> 917 H+ + 917 ADP + 917 phosphate + 43 L-glycine + 74 L-serine + 32 L-glutamate + 14 L-glutamine + 24 L-aspartate + 49 L-alanine + 25 L-asparagine + 30 L-arginine + 45 L-threonine + 10 L-cysteine + 4 L-tryptophan + 20 L-methionine + 80 L-leucine + 55 L-valine + 57 L-isoleucine + 36 L-lysine + 31 L-proline + 20 L-histidine + 33 L-phenylalanine + 25 L-tyrosine in the cytoplasm. r_KLMA_70436_subunit_degradation, no gene assigned.
- KLMA_70436_misf -> KLMA_70436_misf2 in the endoplasmic reticulum. KLMA_70436_cycle_accumulation, no gene assigned.
- KLMA_70436[Golgi] -> KLMA 70436 mature[Golgi] in the Golgi. KLMA_70436 Mature, no gene assigned.
- KLMA 70443 peptide -> KLMA 70443 folding in the mitochondrion. KLMA_70443 folding into m, no gene assigned.
- KLMA 70443 folding -> KLMA 70443 misfolding in the mitochondrion. KLMA_70443 Misfolding, no gene assigned.
- KLMA 70443 misfolding -> KLMA 70443 subunit in the mitochondrion. KLMA_70443 Misfolding, no gene assigned.
- KLMA 70444 peptide -> KLMA 70444 folding in the mitochondrion. KLMA_70444 folding into m, no gene assigned.
- KLMA 70444 folding -> KLMA 70444 misfolding in the mitochondrion. KLMA_70444 Misfolding, no gene assigned.
- KLMA 70444 misfolding -> KLMA 70444 subunit in the mitochondrion. KLMA_70444 Misfolding, no gene assigned.
- KLMA 70448 peptide -> KLMA 70448 folding in the nucleus. KLMA_70448 folding into n, no gene assigned.
- KLMA 70448 folding -> KLMA 70448 misfolding in the nucleus. KLMA_70448 Misfolding, no gene assigned.
- KLMA 70448 misfolding -> KLMA 70448 subunit in the nucleus. KLMA_70448 Misfolding, no gene assigned.
- KLMA_70455_misf -> KLMA_70455_misf_G1 in the endoplasmic reticulum. KLMA_70455_ERAD2B, no gene assigned.
- KLMA_70455_misf_G1 -> KLMA_70455_misf_G2 in the endoplasmic reticulum. KLMA_70455_ER no real function3, no gene assigned.
- KLMA_70455_misf_G2 -> KLMA_70455_misf_G3 in the endoplasmic reticulum. KLMA_70455_ER no real function4, no gene assigned.
- KLMA_70455_misf_G3 -> KLMA_70455_misf_G4 in the endoplasmic reticulum. KLMA 70455 GPImisfoldII, no gene assigned.
- KLMA_70455_misf_G4 -> KLMA_70455_misf_G5 in the endoplasmic reticulum. KLMA_70455_Survaliancecplx formation of misfoled protein_Yos9p_Hrd3p_Hrd1p_Usa1p_Der1p, no gene assigned.
- KLMA 70455 misf G6 -> KLMA 70455 misfolding in the cytoplasm. KLMA 70455 ERAD sec Dsk2p Rad23p Uba1p complex, no gene assigned.
- KLMA 70455 misfolding -> KLMA 70455 subunit in the cytoplasm. KLMA_70455_degradation_misfolding_c, no gene assigned.
- 356 ATP + 356 H2O + KLMA 70455 subunit -> 356 H+ + 356 ADP + 356 phosphate + 28 L-glycine + 21 L-serine + 13 L-glutamate + 6 L-glutamine + 8 L-aspartate + 26 L-alanine + 9 L-asparagine + 6 L-arginine + 19 L-threonine + L-cysteine + 4 L-tryptophan + 7 L-methionine + 30 L-leucine + 20 L-valine + 10 L-isoleucine + 9 L-lysine + 13 L-proline + 8 L-histidine + 30 L-phenylalanine + 7 L-tyrosine in the cytoplasm. r_KLMA_70455_subunit_degradation, no gene assigned.
- KLMA_70455_misf -> KLMA_70455_misf2 in the endoplasmic reticulum. KLMA_70455_cycle_accumulation, no gene assigned.
- KLMA_70455[Golgi] -> KLMA 70455 mature[Golgi] in the Golgi. KLMA_70455 Mature, no gene assigned.
- KLMA_70456_M9_misf -> KLMA_70456_M9_misf_G1 in the endoplasmic reticulum. KLMA 70456 M9 ERAD2B, no gene assigned.
- KLMA_70456_M9_misf_G3 -> KLMA_70456_M9_misf_G4 in the endoplasmic reticulum. KLMA 70456 M9 GPImisfoldII, no gene assigned.
- KLMA_70456_M9_misf_G4 -> KLMA_70456_M9_misf_G5 in the endoplasmic reticulum. KLMA_70456_M9_Survaliancecplx formation of misfoled protein_Yos9p_Hrd3p_Hrd1p_Usa1p_Der1p, no gene assigned.
- KLMA 70456 misfolding -> KLMA 70456 subunit in the cytoplasm. KLMA_70456_degradation_misfolding_c, no gene assigned.
- 924 ATP + 924 H2O + KLMA 70456 subunit -> 924 H+ + 924 ADP + 924 phosphate + 37 L-glycine + 54 L-serine + 34 L-glutamate + 19 L-glutamine + 39 L-aspartate + 41 L-alanine + 36 L-asparagine + 33 L-arginine + 46 L-threonine + 12 L-cysteine + 22 L-tryptophan + 13 L-methionine + 61 L-leucine + 39 L-valine + 56 L-isoleucine + 44 L-lysine + 31 L-proline + 15 L-histidine + 42 L-phenylalanine + 38 L-tyrosine in the cytoplasm. r_KLMA_70456_subunit_degradation, no gene assigned.